Galactose metabolism - Bacillus cereus ATCC 14579
KEGG pathway bce00052
Organism: Bacillus cereus ATCC 14579 (Prokaryotes > Bacteria > Bacilli > Bacillus)
Projected from a reference pathway through KEGG orthologs, so not all of it need apply to this organism.
Class: Metabolism > Carbohydrate metabolism

## Reactions
  UDP-alpha-D-galactose <=> UDP-glucose. UDP-glucose <=> UDP-alpha-D-galactose (R00291, EC 5.1.3.2). Catalysed by UDP-glucose 4-epimerase: BC0312, BC5263, BC5448.
  D-Tagatose 6-phosphate <=> D-Tagatose 1,6-bisphosphate. D-Tagatose 6-phosphate + ATP <=> D-Tagatose 1,6-bisphosphate + ADP (R03236, EC 2.7.1.11). Catalysed by 6-phosphofructokinase 1: BC4600.
  D-Tagatose 6-phosphate <=> D-Tagatose 1,6-bisphosphate. CTP + D-Tagatose 6-phosphate <=> CDP + D-Tagatose 1,6-bisphosphate (R03237, EC 2.7.1.11). Catalysed by 6-phosphofructokinase 1: BC4600.
  D-Tagatose 6-phosphate <=> D-Tagatose 1,6-bisphosphate. UTP + D-Tagatose 6-phosphate <=> UDP + D-Tagatose 1,6-bisphosphate (R03238, EC 2.7.1.11). Catalysed by 6-phosphofructokinase 1: BC4600.
  D-Tagatose 6-phosphate <=> D-Tagatose 1,6-bisphosphate. ITP + D-Tagatose 6-phosphate <=> IDP + D-Tagatose 1,6-bisphosphate (R03239, EC 2.7.1.11). Catalysed by 6-phosphofructokinase 1: BC4600.
  alpha-D-Glucose <=> alpha-D-Glucose 6-phosphate. ATP + alpha-D-Glucose <=> ADP + alpha-D-Glucose 6-phosphate (R01786, EC 2.7.1.2). Catalysed by glucokinase: BC4260.
  Sucrose => D-Glucose + D-Fructose. Sucrose + H2O <=> D-Fructose + D-Glucose (R00801, EC 3.2.1.10, 3.2.1.20, 3.2.1.26). Catalysed by oligo-1,6-glucosidase: BC4015; alpha-glucosidase: BC0413; beta-fructofuranosidase: BC0774.
  Raffinose => Melibiose. Raffinose + H2O <=> Melibiose + D-Fructose (R02410, EC 3.2.1.26). Catalysed by beta-fructofuranosidase: BC0774.
  Stachyose => D-Gal alpha 1->6D-Gal alpha 1->6D-Glucose. Stachyose + H2O <=> D-Gal alpha 1->6D-Gal alpha 1->6D-Glucose + D-Fructose (R03635, EC 3.2.1.26). Catalysed by beta-fructofuranosidase: BC0774.
  D-Glucose 1-phosphate <=> UDP-glucose. UTP + D-Glucose 1-phosphate <=> Diphosphate + UDP-glucose (R00289, EC 2.7.7.9). Catalysed by UTP--glucose-1-phosphate uridylyltransferase: BC4918, BC5275.
  D-Glucose 1-phosphate <=> alpha-D-Glucose 6-phosphate (R00959, EC 5.4.2.2). Catalysed by phosphoglucomutase: BC4919.
